Gut microbiome atlas model msp_0305: Starch and sucrose metabolism
Organism: Roseburia sp. CAG:303 (metagenomic species pangenome msp_0305)
17 reactions.
The model file names no subsystems; reactions are grouped by the subsystem or pathway that their identifiers have in BiGG, VMH, KEGG or MetaCyc, so a group may be only a fragment of its pathway.

- H2O + CELB → 2 beta-D-Glucose in the cytosol. beta-D-Glucoside glucohydrolase (EC 3.2.1.21), no gene assigned.
- H2O + CELB → 2 D-Glucose in the cytosol. 1,4-beta-D-Glucan glucohydrolase (EC 3.2.1.74, 3.2.1.21), no gene assigned.
- Phosphate + H+ + Maltose ⇌ D-Glucose + beta-D-Glucose 1-phosphate in the cytosol. Maltose:orthophosphate 1-beta-D-glucosyltransferase (EC 2.4.1.8), no gene assigned.
- Maltose + Amylotriose ⇌ D-Glucose + Maltotetraose in the cytosol. Amylomaltase (maltotriose) (EC 2.4.1.25), no gene assigned.
- Maltose + Maltotetraose ⇌ D-Glucose + Maltopentaose in the cytosol. Amylomaltase (maltotetraose) (EC 2.4.1.25), no gene assigned.
- Maltose + Maltopentaose ⇌ D-Glucose + Maltohexaose in the cytosol. Amylomaltase (maltopentaose) (EC 2.4.1.25), no gene assigned.
- beta-D-Glucose 1-phosphate ⇌ beta-D-Glucose 6-phosphate in the cytosol. beta-D-Glucose 1-phosphate 1,6-phosphomutase (EC 5.4.2.6), no gene assigned.
- H+ + UDPglucuronate ⇌ CO2 + UDP-xylose in the cytosol. UDP-D-glucuronate carboxy-lyase (EC 4.1.1.35), no gene assigned.
- UDPglucuronate ⇌ UDPgalacturonate in the cytosol. UDPglucuronate 4-epimerase (EC 5.1.3.6), no gene assigned.
- H+ + Sucrose + Protein N-pros-phosphohistidine → 6-Phosphosucrose + Protein histidine in the cytosol. Protein-N(pai)-phosphohistidine:sugar N(pai)-phosphotransferase (EC 2.7.1.69), no gene assigned.
- Phosphate + H+ + Starch ⇌ Glucose-1-phosphate + Amylose in the cytosol. 1,4-alpha-D-Glucan:orthophosphate alpha-D-glucosyltransferase (EC 2.4.1.1), no gene assigned.
- ATP + Glucose-1-phosphate ⇌ PPi + ADPglucose in the cytosol. ATP:alpha-D-glucose-1-phosphate adenyltransferase (EC 2.7.7.27), no gene assigned.
- CTP + Glucose-1-phosphate ⇌ PPi + CDP-glucose in the cytosol. CTP:D-glucose-1-phosphate cytidylyltransferase (EC 2.7.7.33), no gene assigned.
- H2O + Cyclomaltodextrin → Maltodextrin in the cytosol. Cyclomaltodextrin dextrin-hydrolase (decyclizing) (EC 3.2.1.54), no gene assigned.
- H2O + D-Glucoside → D-Glucose + ROH in the cytosol. D-Glucoside glucohydrolase (EC 3.2.1.21), no gene assigned.
- Starch → 4 D-Glucose + Maltose in the cytosol. 1,4-alpha-D-Glucan maltohydrolase (EC 3.2.1.2), no gene assigned.
- H2O + Maltose → 2 D-Glucose in the cytosol. alpha-D-Glucoside glucohydrolase (EC 3.2.1.20), no gene assigned.